Ubiquinone and other terpenoid-quinone biosynthesis in Micromonas commoda
Subsystem of Micromonas_commoda_SEED_model (dengxiao01/model_contorl), a genome-scale metabolic model of Micromonas commoda. It holds 21 reactions and 7 genes.
The model file names no subsystems; reactions are grouped by the subsystem or pathway that their identifiers have in BiGG, VMH, KEGG or MetaCyc, so a group may be only a fragment of its pathway.

- 2-Oxoglutarate + L-Tyrosine ⇌ L-Glutamate + p-hydroxyphenylpyruvate in the cytosol_0. L-Tyrosine:2-oxoglutarate aminotransferase (EC 2.6.1.1, 2.6.1.5, 2.6.1.57), encoded by 59090 or 99771.
- O2 + p-hydroxyphenylpyruvate → CO2 + Homogentisate in the cytosol_0. 4 Hydroxyphenylpyruvate oxygen oxidoreductase hydroxylating decarboxylating (EC 1.13.11.27), encoded by 79223.
- 2-Oxoglutarate + L-Tyrosine ⇌ L-Glutamate + p-hydroxyphenylpyruvate in the stroma_0. L-Tyrosine:2-oxoglutarate aminotransferase (EC 2.6.1.1, 2.6.1.5, 2.6.1.57), encoded by (59090 or 99771) or 107360 or 113229.
- O2 + p-hydroxyphenylpyruvate → CO2 + Homogentisate in the stroma_0. 4 Hydroxyphenylpyruvate oxygen oxidoreductase hydroxylating decarboxylating d0 (EC 1.13.11.27), encoded by 79223.
- Homogentisate + Solanesyl diphosphate → CO2 + PPi + 2-Methyl-6-solanyl-1,4-benzoquinol in the stroma_0. all-trans-nonaprenyl-diphosphate:homogentisate nonaprenyltransferase(decarboxylating) (EC 2.5.1.-, 2.5.1.117), encoded by 108125.
- 2-Oxoglutarate + L-Tyrosine ⇌ L-Glutamate + p-hydroxyphenylpyruvate in the mitochondria_0. L-Tyrosine:2-oxoglutarate aminotransferase (EC 2.6.1.1, 2.6.1.5, 2.6.1.57), encoded by 59090 or 99771.
- 2-Oxoglutarate + L-Tyrosine ⇌ L-Glutamate + p-hydroxyphenylpyruvate in the peroxisome_0. L-Tyrosine:2-oxoglutarate aminotransferase (EC 2.6.1.1, 2.6.1.5, 2.6.1.57), encoded by 59090 or 99771.
- Chorismate ⇌ Isochorismate in the stroma_0. Chorismate hydroxymutase (EC 5.4.4.2, 5.4.99.6), encoded by unknown gene.
- 2-Oxoglutarate + H+ + Isochorismate → CO2 + 2-Succinyl-5-enolpyruvyl-6-hydroxy-3-cyclohexene-1-carboxylate in the stroma_0. 2 succinyl 5 enolpyruvyl 6 hydroxy 3 cyclohexene 1 carboxylate synthase d0 (EC 2.2.1.9), encoded by unknown gene.
- 2-Succinyl-5-enolpyruvyl-6-hydroxy-3-cyclohexene-1-carboxylate → Pyruvate + SHCHC in the stroma_0. 2-succinyl-6-hydroxy-2,4-cyclohexadiene-1-carboxylate synthase (EC 4.2.99.20), encoded by unknown gene.
- SHCHC → H2O + Succinylbenzoate in the stroma_0. 1R 6R 6 hydroxy 2 succinylcyclohexa 2 4 diene 1 carboxylate hydrolyase 2 succinylbenzoate forming d0 (EC 4.2.1.113), encoded by unknown gene.
- NADPH + O2 + H+ + (E)-Cinnamate → H2O + NADP + 4-Coumarate in the cytosol_0. trans-cinnamate,NADPH:oxygen oxidoreductase (4-hydroxylating) (EC 1.14.13.11), encoded by unknown gene.
- ATP + CoA + 4-Coumarate → PPi + AMP + H+ + 4-Coumaroyl-CoA in the cytosol_0. 4-Coumarate:CoA ligase (AMP-forming) (EC 6.2.1.12), encoded by unknown gene.
- H2O + NAD + CoA + 4-Coumaroyl-CoA ⇌ NADH + Acetyl-CoA + 4-Hydroxybenzoyl-CoA in the cytosol_0. R08767, encoded by unknown gene.
- H2O + 4-Hydroxybenzoyl-CoA → CoA + 2 H+ + 4-Hydroxybenzoate in the cytosol_0. 4-Hydroxybenzoyl-CoA hydrolase (EC 3.1.2.23), encoded by unknown gene.
- NADPH + O2 + H+ + (E)-Cinnamate → H2O + NADP + 4-Coumarate in the endoplasmic_Reticulum_0. trans-cinnamate,NADPH:oxygen oxidoreductase (4-hydroxylating) (EC 1.14.13.11), encoded by unknown gene.
- H+ + Succinylbenzoyl-CoA → H2O + 1,4-Dihydroxy-2-naphthoyl-CoA in the stroma_0. 4 2 carboxyphenyl 4 oxobutanoyl CoA dehydratase cyclizing d0 (EC 4.1.3.36), encoded by unknown gene.
- H2O + 1,4-Dihydroxy-2-naphthoyl-CoA → CoA + H+ + 1-4-Dihydroxy-2-naphthoate in the stroma_0. 1 4 dihydroxy 2 naphthoyl CoA hydrolase d0 (EC 3.1.2.28), encoded by unknown gene.
- H+ + Succinylbenzoyl-CoA → H2O + 1,4-Dihydroxy-2-naphthoyl-CoA in the peroxisome_0. 4 2 carboxyphenyl 4 oxobutanoyl CoA dehydratase cyclizing x0 (EC 4.1.3.36), encoded by unknown gene.
- H2O + 1,4-Dihydroxy-2-naphthoyl-CoA → CoA + H+ + 1-4-Dihydroxy-2-naphthoate in the peroxisome_0. 1 4 dihydroxy 2 naphthoyl CoA hydrolase x0 (EC 3.1.2.28), encoded by unknown gene.
- 4-Hydroxybenzoate + Solanesyl diphosphate → PPi + H+ + Nonaprenyl-4-hydroxybenzoate in the mitochondria_0. solanesyl-diphosphate:4-hydroxybenzoate nonaprenyltransferase (EC 2.5.1.39), encoded by 63456.